# Fatty acid biosynthesis - Pseudomonas protegens Cab57
KEGG pathway ppro00061
Organism: Pseudomonas protegens Cab57 (Prokaryotes > Bacteria > other Gammaproteobacteria > Pseudomonas)
Derived from the reference map by orthology, which does not show that the pathway is active here.
Class: Metabolism > Lipid metabolism

## Fatty acid biosynthesis, elongation (module M00083, complete in this genome)
(1) Acetyl-[acyl-carrier protein] + Malonyl-[acyl-carrier protein] => Acetoacetyl-[acp]. Acetyl-[acyl-carrier protein] + Malonyl-[acyl-carrier protein] <=> Acetoacetyl-[acp] + CO2 + Acyl-carrier protein (R04355, EC 2.3.1.179, 2.3.1.41). Catalysed by 3-oxoacyl-[acyl-carrier-protein] synthase I: PPC_0478, PPC_1790, PPC_3028; 3-oxoacyl-[acyl-carrier-protein] synthase II: PPC_0475, fabF_1 (PPC_1846), fabF2 (PPC_3534).
(2) Acetoacetyl-[acp] <=> (3R)-3-Hydroxybutanoyl-[acyl-carrier protein]. (3R)-3-Hydroxybutanoyl-[acyl-carrier protein] + NADP+ <=> Acetoacetyl-[acp] + NADPH + H+ (R04533, EC 1.1.1.100). Catalysed by 3-oxoacyl-[acyl-carrier protein] reductase: PPC_0263, fabG (PPC_0476), fabG (PPC_0720), PPC_1418, PPC_1419, fabG (PPC_1844), fabG (PPC_1894), PPC_2971, PPC_3248, fabG (PPC_3787), fabG (PPC_4851).
(3) (3R)-3-Hydroxybutanoyl-[acyl-carrier protein] <=> But-2-enoyl-[acyl-carrier protein]. (3R)-3-Hydroxybutanoyl-[acyl-carrier protein] <=> But-2-enoyl-[acyl-carrier protein] + H2O (R04428, EC 4.2.1.59). Catalysed by 3-hydroxyacyl-[acyl-carrier protein] dehydratase / trans-2-decenoyl-[acyl-carrier protein] isomerase: PPC_1791; 3-hydroxyacyl-[acyl-carrier-protein] dehydratase: fabZ (PPC_1225).
(4) But-2-enoyl-[acyl-carrier protein] <=> Butyryl-[acp]. Butyryl-[acp] + NAD+ <=> But-2-enoyl-[acyl-carrier protein] + NADH + H+ (R04429, EC 1.3.1.9). Catalysed by enoyl-[acyl-carrier protein] reductase I: fabI (PPC_3330); enoyl-[acyl-carrier protein] reductase / trans-2-enoyl-CoA reductase (NAD+): PPC_3359. Alternatively: Butyryl-[acp] + NADP+ <=> But-2-enoyl-[acyl-carrier protein] + NADPH + H+ (R04430, EC 1.3.1.10). Catalysed by enoyl-[acyl-carrier protein] reductase I: fabI.
(5) Butyryl-[acp] + Malonyl-[acyl-carrier protein] => 3-Oxohexanoyl-[acp]. Butyryl-[acp] + Malonyl-[acyl-carrier protein] <=> 3-Oxohexanoyl-[acp] + CO2 + Acyl-carrier protein (R04952, EC 2.3.1.179, 2.3.1.41). Catalysed by 3-oxoacyl-[acyl-carrier-protein] synthase I: PPC_0478, PPC_1790, PPC_3028; 3-oxoacyl-[acyl-carrier-protein] synthase II: PPC_0475, fabF_1, fabF2.
(6) 3-Oxohexanoyl-[acp] <=> (3R)-3-Hydroxyhexanoyl-[acyl-carrier protein]. (3R)-3-Hydroxyhexanoyl-[acyl-carrier protein] + NADP+ <=> 3-Oxohexanoyl-[acp] + NADPH + H+ (R04953, EC 1.1.1.100). Catalysed by 3-oxoacyl-[acyl-carrier protein] reductase: PPC_0263, fabG, PPC_1418, PPC_1419, PPC_2971, PPC_3248.
(7) (3R)-3-Hydroxyhexanoyl-[acyl-carrier protein] <=> trans-Hex-2-enoyl-[acp]. (3R)-3-Hydroxyhexanoyl-[acyl-carrier protein] <=> trans-Hex-2-enoyl-[acp] + H2O (R04954, EC 4.2.1.59). Catalysed by 3-hydroxyacyl-[acyl-carrier protein] dehydratase / trans-2-decenoyl-[acyl-carrier protein] isomerase: PPC_1791; 3-hydroxyacyl-[acyl-carrier-protein] dehydratase: fabZ.
(8) trans-Hex-2-enoyl-[acp] <=> Hexanoyl-[acp]. Hexanoyl-[acp] + NAD+ <=> trans-Hex-2-enoyl-[acp] + NADH + H+ (R04955, EC 1.3.1.9). Catalysed by enoyl-[acyl-carrier protein] reductase I: fabI; enoyl-[acyl-carrier protein] reductase / trans-2-enoyl-CoA reductase (NAD+): PPC_3359. Alternatively: Hexanoyl-[acp] + NADP+ <=> trans-Hex-2-enoyl-[acp] + NADPH + H+ (R04956, EC 1.3.1.10). Catalysed by enoyl-[acyl-carrier protein] reductase I: fabI.
(9) Hexanoyl-[acp] + Malonyl-[acyl-carrier protein] => 3-Oxooctanoyl-[acp]. Hexanoyl-[acp] + Malonyl-[acyl-carrier protein] <=> 3-Oxooctanoyl-[acp] + CO2 + Acyl-carrier protein (R04957, EC 2.3.1.179, 2.3.1.41). Catalysed by 3-oxoacyl-[acyl-carrier-protein] synthase I: PPC_0478, PPC_1790, PPC_3028; 3-oxoacyl-[acyl-carrier-protein] synthase II: PPC_0475, fabF_1, fabF2.
(10) 3-Oxooctanoyl-[acp] <=> (3R)-3-Hydroxyoctanoyl-[acyl-carrier protein]. (3R)-3-Hydroxyoctanoyl-[acyl-carrier protein] + NADP+ <=> 3-Oxooctanoyl-[acp] + NADPH + H+ (R04536, EC 1.1.1.100). Catalysed by 3-oxoacyl-[acyl-carrier protein] reductase: PPC_0263, fabG, PPC_1418, PPC_1419, PPC_2971, PPC_3248.
(11) (3R)-3-Hydroxyoctanoyl-[acyl-carrier protein] <=> trans-Oct-2-enoyl-[acp]. (3R)-3-Hydroxyoctanoyl-[acyl-carrier protein] <=> trans-Oct-2-enoyl-[acp] + H2O (R04537, EC 4.2.1.59). Catalysed by 3-hydroxyacyl-[acyl-carrier protein] dehydratase / trans-2-decenoyl-[acyl-carrier protein] isomerase: PPC_1791; 3-hydroxyacyl-[acyl-carrier-protein] dehydratase: fabZ.
(12) trans-Oct-2-enoyl-[acp] <=> Octanoyl-[acp]. Octanoyl-[acp] + NAD+ <=> trans-Oct-2-enoyl-[acp] + NADH + H+ (R04958, EC 1.3.1.9). Catalysed by enoyl-[acyl-carrier protein] reductase I: fabI; enoyl-[acyl-carrier protein] reductase / trans-2-enoyl-CoA reductase (NAD+): PPC_3359. Alternatively: Octanoyl-[acp] + NADP+ <=> trans-Oct-2-enoyl-[acp] + NADPH + H+ (R04959, EC 1.3.1.10). Catalysed by enoyl-[acyl-carrier protein] reductase I: fabI.
(13) Octanoyl-[acp] + Malonyl-[acyl-carrier protein] => 3-Oxodecanoyl-[acp]. Octanoyl-[acp] + Malonyl-[acyl-carrier protein] <=> 3-Oxodecanoyl-[acp] + CO2 + Acyl-carrier protein (R04960, EC 2.3.1.179, 2.3.1.41). Catalysed by 3-oxoacyl-[acyl-carrier-protein] synthase I: PPC_0478, PPC_1790, PPC_3028; 3-oxoacyl-[acyl-carrier-protein] synthase II: PPC_0475, fabF_1, fabF2.
(14) 3-Oxodecanoyl-[acp] <=> (3R)-3-Hydroxydecanoyl-[acyl-carrier protein]. (3R)-3-Hydroxydecanoyl-[acyl-carrier protein] + NADP+ <=> 3-Oxodecanoyl-[acp] + NADPH (R04534, EC 1.1.1.100). Catalysed by 3-oxoacyl-[acyl-carrier protein] reductase: PPC_0263, fabG, PPC_1418, PPC_1419, PPC_2971, PPC_3248.
(15) (3R)-3-Hydroxydecanoyl-[acyl-carrier protein] <=> trans-Dec-2-enoyl-[acp]. (3R)-3-Hydroxydecanoyl-[acyl-carrier protein] <=> trans-Dec-2-enoyl-[acp] + H2O (R04535, EC 4.2.1.59). Catalysed by 3-hydroxyacyl-[acyl-carrier protein] dehydratase / trans-2-decenoyl-[acyl-carrier protein] isomerase: PPC_1791; 3-hydroxyacyl-[acyl-carrier-protein] dehydratase: fabZ.
(16) trans-Dec-2-enoyl-[acp] <=> Decanoyl-[acp]. Decanoyl-[acp] + NAD+ <=> trans-Dec-2-enoyl-[acp] + NADH + H+ (R04961, EC 1.3.1.9). Catalysed by enoyl-[acyl-carrier protein] reductase I: fabI; enoyl-[acyl-carrier protein] reductase / trans-2-enoyl-CoA reductase (NAD+): PPC_3359. Alternatively: Decanoyl-[acp] + NADP+ <=> trans-Dec-2-enoyl-[acp] + NADPH + H+ (R04962, EC 1.3.1.10). Catalysed by enoyl-[acyl-carrier protein] reductase I: fabI.
(17) Decanoyl-[acp] + Malonyl-[acyl-carrier protein] => 3-Oxododecanoyl-[acp]. Decanoyl-[acp] + Malonyl-[acyl-carrier protein] <=> 3-Oxododecanoyl-[acp] + CO2 + Acyl-carrier protein (R04963, EC 2.3.1.179, 2.3.1.41). Catalysed by 3-oxoacyl-[acyl-carrier-protein] synthase I: PPC_0478, PPC_1790, PPC_3028; 3-oxoacyl-[acyl-carrier-protein] synthase II: PPC_0475, fabF_1, fabF2.
(18) 3-Oxododecanoyl-[acp] <=> (3R)-3-Hydroxydodecanoyl-[acyl-carrier protein]. (3R)-3-Hydroxydodecanoyl-[acyl-carrier protein] + NADP+ <=> 3-Oxododecanoyl-[acp] + NADPH + H+ (R04964, EC 1.1.1.100). Catalysed by 3-oxoacyl-[acyl-carrier protein] reductase: PPC_0263, fabG, PPC_1418, PPC_1419, PPC_2971, PPC_3248.
(19) (3R)-3-Hydroxydodecanoyl-[acyl-carrier protein] <=> trans-Dodec-2-enoyl-[acp]. (3R)-3-Hydroxydodecanoyl-[acyl-carrier protein] <=> trans-Dodec-2-enoyl-[acp] + H2O (R04965, EC 4.2.1.59). Catalysed by 3-hydroxyacyl-[acyl-carrier protein] dehydratase / trans-2-decenoyl-[acyl-carrier protein] isomerase: PPC_1791; 3-hydroxyacyl-[acyl-carrier-protein] dehydratase: fabZ.
(20) trans-Dodec-2-enoyl-[acp] <=> Dodecanoyl-[acyl-carrier protein]. Dodecanoyl-[acyl-carrier protein] + NAD+ <=> trans-Dodec-2-enoyl-[acp] + NADH + H+ (R04724, EC 1.3.1.9). Catalysed by enoyl-[acyl-carrier protein] reductase I: fabI; enoyl-[acyl-carrier protein] reductase / trans-2-enoyl-CoA reductase (NAD+): PPC_3359. Alternatively: Dodecanoyl-[acyl-carrier protein] + NADP+ <=> trans-Dodec-2-enoyl-[acp] + NADPH + H+ (R04725, EC 1.3.1.10). Catalysed by enoyl-[acyl-carrier protein] reductase I: fabI.
(21) Dodecanoyl-[acyl-carrier protein] + Malonyl-[acyl-carrier protein] => 3-Oxotetradecanoyl-[acp]. Dodecanoyl-[acyl-carrier protein] + Malonyl-[acyl-carrier protein] <=> 3-Oxotetradecanoyl-[acp] + CO2 + Acyl-carrier protein (R04726, EC 2.3.1.179, 2.3.1.41). Catalysed by 3-oxoacyl-[acyl-carrier-protein] synthase I: PPC_0478, PPC_1790, PPC_3028; 3-oxoacyl-[acyl-carrier-protein] synthase II: PPC_0475, fabF_1, fabF2.
(22) 3-Oxotetradecanoyl-[acp] <=> (3R)-3-Hydroxytetradecanoyl-[acyl-carrier protein]. (3R)-3-Hydroxytetradecanoyl-[acyl-carrier protein] + NADP+ <=> 3-Oxotetradecanoyl-[acp] + NADPH + H+ (R04566, EC 1.1.1.100). Catalysed by 3-oxoacyl-[acyl-carrier protein] reductase: PPC_0263, fabG, PPC_1418, PPC_1419, PPC_2971, PPC_3248.
(23) (3R)-3-Hydroxytetradecanoyl-[acyl-carrier protein] <=> trans-Tetradec-2-enoyl-[acp]. (3R)-3-Hydroxytetradecanoyl-[acyl-carrier protein] <=> trans-Tetradec-2-enoyl-[acp] + H2O (R04568, EC 4.2.1.59). Catalysed by 3-hydroxyacyl-[acyl-carrier protein] dehydratase / trans-2-decenoyl-[acyl-carrier protein] isomerase: PPC_1791; 3-hydroxyacyl-[acyl-carrier-protein] dehydratase: fabZ.
(24) trans-Tetradec-2-enoyl-[acp] <=> Tetradecanoyl-[acp]. Tetradecanoyl-[acp] + NAD+ <=> trans-Tetradec-2-enoyl-[acp] + NADH + H+ (R04966, EC 1.3.1.9). Catalysed by enoyl-[acyl-carrier protein] reductase I: fabI; enoyl-[acyl-carrier protein] reductase / trans-2-enoyl-CoA reductase (NAD+): PPC_3359. Alternatively: Tetradecanoyl-[acp] + NADP+ <=> trans-Tetradec-2-enoyl-[acp] + NADPH + H+ (R04967, EC 1.3.1.10). Catalysed by enoyl-[acyl-carrier protein] reductase I: fabI.
(25) Tetradecanoyl-[acp] + Malonyl-[acyl-carrier protein] => 3-Oxohexadecanoyl-[acp]. Tetradecanoyl-[acp] + Malonyl-[acyl-carrier protein] <=> 3-Oxohexadecanoyl-[acp] + CO2 + Acyl-carrier protein (R04968, EC 2.3.1.179, 2.3.1.41). Catalysed by 3-oxoacyl-[acyl-carrier-protein] synthase I: PPC_0478, PPC_1790, PPC_3028; 3-oxoacyl-[acyl-carrier-protein] synthase II: PPC_0475, fabF_1, fabF2.
(26) 3-Oxohexadecanoyl-[acp] <=> (3R)-3-Hydroxypalmitoyl-[acyl-carrier protein]. (3R)-3-Hydroxypalmitoyl-[acyl-carrier protein] + NADP+ <=> 3-Oxohexadecanoyl-[acp] + NADPH + H+ (R04543, EC 1.1.1.100). Catalysed by 3-oxoacyl-[acyl-carrier protein] reductase: PPC_0263, fabG, PPC_1418, PPC_1419, PPC_2971, PPC_3248.
(27) (3R)-3-Hydroxypalmitoyl-[acyl-carrier protein] <=> trans-Hexadec-2-enoyl-[acp]. (3R)-3-Hydroxypalmitoyl-[acyl-carrier protein] <=> trans-Hexadec-2-enoyl-[acp] + H2O (R04544, EC 4.2.1.59). Catalysed by 3-hydroxyacyl-[acyl-carrier protein] dehydratase / trans-2-decenoyl-[acyl-carrier protein] isomerase: PPC_1791; 3-hydroxyacyl-[acyl-carrier-protein] dehydratase: fabZ.
(28) trans-Hexadec-2-enoyl-[acp] <=> Hexadecanoyl-[acp]. Hexadecanoyl-[acp] + NAD+ <=> trans-Hexadec-2-enoyl-[acp] + NADH + H+ (R04969, EC 1.3.1.9). Catalysed by enoyl-[acyl-carrier protein] reductase I: fabI; enoyl-[acyl-carrier protein] reductase / trans-2-enoyl-CoA reductase (NAD+): PPC_3359. Alternatively: Hexadecanoyl-[acp] + NADP+ <=> trans-Hexadec-2-enoyl-[acp] + NADPH + H+ (R04970, EC 1.3.1.10). Catalysed by enoyl-[acyl-carrier protein] reductase I: fabI.

## Fatty acid biosynthesis, initiation (module M00082, complete in this genome)
(1) Acetyl-CoA <=> Malonyl-CoA. ATP + Acetyl-CoA + HCO3- <=> ADP + Orthophosphate + Malonyl-CoA (R00742, EC 6.4.1.2). Catalysed by acetyl-CoA carboxylase, biotin carboxylase subunit: PPC_0685, accC (PPC_4653); acetyl-CoA carboxylase carboxyl transferase subunit alpha: accA (PPC_1230); acetyl-CoA carboxylase carboxyl transferase subunit beta: accD (PPC_2090); acetyl-CoA carboxylase biotin carboxyl carrier protein: PPC_0686, PPC_4654.
(2) Malonyl-CoA => Malonyl-[acyl-carrier protein]. Malonyl-CoA + Acyl-carrier protein <=> CoA + Malonyl-[acyl-carrier protein] (R01626, EC 2.3.1.39). Catalysed by [acyl-carrier-protein] S-malonyltransferase: fabD (PPC_1843).
(3) From the substrate of step 1: Acetyl-CoA => Acetyl-[acyl-carrier protein]. Reaction R01624. No gene is listed for this step.
(4) Acetyl-[acyl-carrier protein] + Malonyl-[acyl-carrier protein] => Acetoacetyl-[acp]. Reaction R04355 (PPC_0478, PPC_1790, PPC_3028, PPC_0475, fabF_1, fabF2), as in step 1 of module M00083.
- Alternative to steps 3-4: Acetyl-CoA + Malonyl-[acyl-carrier protein] => Acetoacetyl-[acp]. Acetyl-CoA + Malonyl-[acyl-carrier protein] <=> Acetoacetyl-[acp] + CoA + CO2 (R10707, EC 2.3.1.180). Catalysed by 3-oxoacyl-[acyl-carrier-protein] synthase III: PPC_1680, PPC_1711, PPC_6085.

## Further reactions
- Hexadecanoic acid => Palmitoyl-CoA. ATP + Hexadecanoic acid + CoA <=> AMP + Palmitoyl-CoA + Diphosphate (R01280, EC 6.2.1.3). Catalysed by long-chain-fatty-acid---CoA ligase: PPC_1798, PPC_2974, PPC_3055, PPC_4700, PPC_4701.
- Acyl-[acyl-carrier protein] + Malonyl-[acyl-carrier protein] => 3-Oxoacyl-[acyl-carrier protein]. Acyl-[acyl-carrier protein] + Malonyl-[acyl-carrier protein] <=> 3-Oxoacyl-[acyl-carrier protein] + CO2 + Acyl-carrier protein (R02768, EC 2.3.1.179, 2.3.1.41). Catalysed by 3-oxoacyl-[acyl-carrier-protein] synthase I: PPC_0478, PPC_1790, PPC_3028; 3-oxoacyl-[acyl-carrier-protein] synthase II: PPC_0475, fabF_1, fabF2.
- 3-Oxoacyl-[acyl-carrier protein] <=> (3R)-3-Hydroxyacyl-[acyl-carrier protein]. (3R)-3-Hydroxyacyl-[acyl-carrier protein] + NADP+ <=> 3-Oxoacyl-[acyl-carrier protein] + NADPH + H+ (R02767, EC 1.1.1.100). Catalysed by 3-oxoacyl-[acyl-carrier protein] reductase: PPC_0263, fabG, PPC_1418, PPC_1419, PPC_2971, PPC_3248.
- (3R)-3-Hydroxyacyl-[acyl-carrier protein] <=> trans-2,3-Dehydroacyl-[acyl-carrier protein]. (3R)-3-Hydroxyacyl-[acyl-carrier protein] <=> trans-2,3-Dehydroacyl-[acyl-carrier protein] + H2O (R10208, EC 4.2.1.59). Catalysed by 3-hydroxyacyl-[acyl-carrier protein] dehydratase / trans-2-decenoyl-[acyl-carrier protein] isomerase: PPC_1791; 3-hydroxyacyl-[acyl-carrier-protein] dehydratase: fabZ.
- trans-2,3-Dehydroacyl-[acyl-carrier protein] <=> Acyl-[acyl-carrier protein]. Acyl-[acyl-carrier protein] + NAD+ <=> trans-2,3-Dehydroacyl-[acyl-carrier protein] + NADH + H+ (R01403, EC 1.3.1.9). Catalysed by enoyl-[acyl-carrier protein] reductase I: fabI; enoyl-[acyl-carrier protein] reductase / trans-2-enoyl-CoA reductase (NAD+): PPC_3359.
- trans-2,3-Dehydroacyl-[acyl-carrier protein] <=> Acyl-[acyl-carrier protein]. Acyl-[acyl-carrier protein] + NADP+ <=> trans-2,3-Dehydroacyl-[acyl-carrier protein] + NADPH + H+ (R01404, EC 1.3.1.10). Catalysed by enoyl-[acyl-carrier protein] reductase I: fabI.
- Hexadecanoyl-[acp] + Malonyl-[acyl-carrier protein] => 3-Oxostearoyl-[acp]. Hexadecanoyl-[acp] + Malonyl-[acyl-carrier protein] <=> 3-Oxostearoyl-[acp] + Acyl-carrier protein + CO2 (R07762, EC 2.3.1.179, 2.3.1.41). Catalysed by 3-oxoacyl-[acyl-carrier-protein] synthase I: PPC_0478, PPC_1790, PPC_3028; 3-oxoacyl-[acyl-carrier-protein] synthase II: PPC_0475, fabF_1, fabF2.
- 3-Oxostearoyl-[acp] <=> (3R)-3-Hydroxyoctadecanoyl-[acyl-carrier protein]. 3-Oxostearoyl-[acp] + NADPH + H+ <=> (3R)-3-Hydroxyoctadecanoyl-[acyl-carrier protein] + NADP+ (R07763, EC 1.1.1.100). Catalysed by 3-oxoacyl-[acyl-carrier protein] reductase: PPC_0263, fabG, PPC_1418, PPC_1419, PPC_2971, PPC_3248.
- (3R)-3-Hydroxyoctadecanoyl-[acyl-carrier protein] <=> (2E)-Octadecenoyl-[acp]. (3R)-3-Hydroxyoctadecanoyl-[acyl-carrier protein] <=> (2E)-Octadecenoyl-[acp] + H2O (R07764, EC 2.3.1.-, 4.2.1.-). Catalysed by 3-hydroxyacyl-[acyl-carrier-protein] dehydratase: fabZ.
- (2E)-Octadecenoyl-[acp] <=> Octadecanoyl-[acyl-carrier protein]. (2E)-Octadecenoyl-[acp] + NADH + H+ <=> Octadecanoyl-[acyl-carrier protein] + NAD+ (R07765, EC 1.3.1.9). Catalysed by enoyl-[acyl-carrier protein] reductase I: fabI.
- trans-Dec-2-enoyl-[acp] <=> cis-Dec-3-enoyl-[acp] (R07639, EC 5.3.3.14). Catalysed by 3-hydroxyacyl-[acyl-carrier protein] dehydratase / trans-2-decenoyl-[acyl-carrier protein] isomerase: PPC_1791.
- Long-chain fatty acid => Long-chain acyl-CoA. ATP + Long-chain fatty acid + CoA <=> AMP + Diphosphate + Long-chain acyl-CoA (R00390, EC 6.2.1.3). Catalysed by long-chain-fatty-acid---CoA ligase: PPC_1798, PPC_2974, PPC_3055, PPC_4700, PPC_4701.

## Modules complete in this genome
- beta-Oxidation, acyl-CoA synthesis (M00086)
- Fatty acid biosynthesis, initiation (M00082)
- Fatty acid biosynthesis, elongation (M00083)
